Pseudomonas_citronellolis_P3B5_SEED_model (roschlec/phdproject): Sulfur metabolism
Organism: Pseudomonas citronellolis
5 reactions and 12 genes.
The model file names no subsystems; reactions are grouped by the subsystem or pathway that their identifiers have in BiGG, VMH, KEGG or MetaCyc, so a group may be only a fragment of its pathway.

reaction | equation | compartment | EC | gene rule | PMID
AMP sulfite acceptor oxidoreductase adenosine 5 phosphosulfate forming | APS + FADH2 -> FAD + AMP + 2 H+ + Sulfite | cytosol_0 | 1.8.99.2 | fig|53408.12.peg.3061 and fig|53408.12.peg.3062 | -
thiosulfate:cyanide sulfurtranserase | HCN + H2S2O3 <-> H+ + Sulfite + Thiocyanate | cytosol_0 | 2.8.1.1 | fig|53408.12.peg.685 | -
hydrogen-sulfide:NADP+ oxidoreductase | 3 H2O + 3 NADP + H2S <-> 3 NADPH + 3 H+ + Sulfite | cytosol_0 | 1.8.1.2, 1.8.2.2 | fig|53408.12.peg.5452 and (fig|53408.12.peg.2304 or fig|53408.12.peg.843) | -
adenosine 3 5 bisphosphate sulfite oxidized thioredoxin oxidoreductase 3 phosphoadenosine 5 phosphosulfate forming | 3-phosphoadenylylsulfate + trdrd -> Adenosine 3-5-bisphosphate + H+ + Sulfite + trdox | cytosol_0 | 1.8.4.8 | fig|53408.12.peg.3847 and fig|53408.12.peg.3847 | -
FMNH2-dependent monooxygenase (methanesulfonate) | O2 + FMNH2 + methanesulfonate -> H2O + FMN + Formaldehyde + H+ + Sulfite | cytosol_0 | 1.14.14.34 | fig|53408.12.peg.2466 or fig|53408.12.peg.3727 or fig|53408.12.peg.3874 or fig|53408.12.peg.5505 or fig|53408.12.peg.5507 | -